AGORA2 Enterococcus faecium 1231502: Arginine and proline metabolism
Organism: Enterococcus faecium 1231502
15 reactions and 21 genes.

- L-arginine + H2O -> L-citrulline + Ammonium in the cytosol. Arginine deiminase (EC 3.5.3.6), encoded by (EFQG_RS17965 or arcA) or (arcA or EFQG_RS17965). MetaNetX MNXR81722.
- ATP + CO2 + Ammonium <-> ADP + Carbamoyl phosphate + 2 H+ in the cytosol. Carbamate kinase (EC 2.7.2.2), encoded by arcC or EFQG_RS17955. MetaNetX MNXR81878.
- N(2)-acetyl-L-ornithine + Carbamoyl phosphate -> N-Acetyl-L-citrulline + phosphate in the cytosol. N-acetylornithine carbamoyltransferase (EC 2.1.3.9), encoded by EFQG_RS07315 or tkt. MetaNetX MNXR8742.
- 2-Oxoglutarate + erythro-4-hydroxy-L-glutamate(1-) -> 4-hydroxy-2-oxoglutarate(2-) + L-glutamate in the cytosol. L-Erythro-4-Hydroxyglutamate:2-Oxoglutarate Aminotransferase (EC 2.6.1.1), encoded by EFQG_RS15500 or WP_002305679.1 or EFQG_RS17560 or EFQG_RS12365. MetaNetX MNXR33771.
- 4-hydroxy-2-oxoglutarate(2-) <-> glyoxylate + Pyruvate in the cytosol. 2-dehydro-3-deoxy-phosphogluconate aldolase (EC 4.1.2.14), encoded by (EFQG_RS09785 and EFQG_RS09785) or EFQG_RS09785. MetaNetX MNXR1487.
- ATP + L-glutamate -> ADP + L-Glutamate 5-phosphate in the cytosol. glutamate 5-kinase (EC 2.7.2.11), encoded by 565657.5.1525.peg. MetaNetX MNXR32778.
- L-Glutamate 5-phosphate + H+ + NADPH <-> L-Glutamate 5-semialdehyde + NADP+ + phosphate in the cytosol. Glutamate-5-semialdehyde dehydrogenase, reversible (EC 1.2.1.41), encoded by 565657.5.1524.peg. MetaNetX MNXR2454.
- N(2)-acetyl-L-ornithine + L-glutamate <-> N-acetyl-L-glutamate(2-) + Ornithine in the cytosol. ornithine transacetylase (EC 2.3.1.35), encoded by 565657.5.1861_17.peg. MetaNetX MNXR32051.
- Ornithine -> Ammonium + L-proline in the cytosol. ornithine cyclodeaminase (EC 4.3.1.12), encoded by 565657.5.1632.peg or 565657.5.1843.peg. MetaNetX MNXR83536.
- NADP+ + L-proline <-> 1-Pyrroline-5-carboxylate + 2 H+ + NADPH in the cytosol. L-ProlineNADP+ 5-oxidoreductase (EC 1.5.1.2), encoded by EFQG_RS14860 or proC. MetaNetX MNXR7299.
- NAD+ + L-proline -> 1-Pyrroline-5-carboxylate + 2 H+ + NADH in the cytosol. L-ProlineNAD+ 5-Oxidoreductase (EC 1.5.1.2, 1.5.99.8), encoded by proC or EFQG_RS14860. Rhea 14108; KEGG R01248; MetaNetX MNXR102303.
- gamma-glutamyl-gamma-butyraldehyde + H2O + NADP+ <-> gamma-glutamyl-gamma aminobutyric acid + 2 H+ + NADPH in the cytosol. gamma-glutamyl-gamma aminobutyric acid dehydrogenase (EC 1.2.1.-), encoded by WP_002305431.1 or EFQG_RS12710. MetaNetX MNXR2598.
- gamma-glutamyl-gamma-butyraldehyde + H2O + NAD+ <-> gamma-glutamyl-gamma aminobutyric acid + 2 H+ + NADH in the cytosol. Gamma-glutamyl-gamma aminobutyric acid dehydrogenase, NAD (EC 1.2.1.-), encoded by WP_002305431.1 or EFQG_RS12710. MetaNetX MNXR85589.
- 5-Methylthioadenosine + H2O -> 5-Methylthio-D-ribose + Adenine in the cytosol. methylthioadenosine nucleosidase (EC 3.2.2.16), encoded by EFQG_RS12425 and EFQG_RS12425. MetaNetX MNXR3638.
- 2 H2O + 2 H+ + N2-Succinyl-L-arginine -> CO2 + 2 Ammonium + N2-Succinyl-L-ornithine in the cytosol. Succinylarginine dihydrolase (EC 2.6.1.69), encoded by EFQG_RS17965 or arcA. MetaNetX MNXR84149.

Genes: EFQG_RS07315, tkt, EFQG_RS17965, arcA, arcC, EFQG_RS17955, EFQG_RS09785, EFQG_RS15500, WP_002305679.1, EFQG_RS17560, EFQG_RS12365, 565657.5.1524.peg, WP_002305431.1, EFQG_RS12710, 565657.5.1525.peg, EFQG_RS12425, 565657.5.1632.peg, 565657.5.1843.peg, 565657.5.1861_17.peg, EFQG_RS14860, proC